# Sphingolipid metabolism - Lactiplantibacillus plantarum ZJ316
KEGG pathway lpt00600
Organism: Lactiplantibacillus plantarum ZJ316 (Prokaryotes > Bacteria > Bacilli > Lactiplantibacillus)
Projected from a reference pathway through KEGG orthologs, so not all of it need apply to this organism.
Class: Metabolism > Lipid metabolism

[Reactions]
* Digalactosylceramide => Galactosylceramide. Digalactosylceramide + H2O <=> Galactosylceramide + D-Galactose (R04019, EC 3.2.1.22). Catalysed by alpha-galactosidase: zj316_0097, melA (zj316_0114), melA (zj316_0391).
* Lactosylceramide => Glucosylceramide. Lactosylceramide + H2O <=> Glucosylceramide + D-Galactose (R03355, EC 3.2.1.23). Catalysed by beta-galactosidase: lacL (zj316_0112), lacM (zj316_0113).
* alpha-D-Galactosyl-(1->4)-beta-D-galactosyl-(1->4)-beta-D-glucosyl-(1<->1)-ceramide => Lactosylceramide. alpha-D-Galactosyl-(1->4)-beta-D-galactosyl-(1->4)-beta-D-glucosyl-(1<->1)-ceramide + H2O <=> D-Galactose + Lactosylceramide (R03618, EC 3.2.1.22). Catalysed by alpha-galactosidase: zj316_0097, melA.
